Secondary Metabolites: Isoprenoid Biosynthesis (Nonmevalonate Pathway) (SMP0450345)

Organism: Pseudoflavonifractor capillosus ATCC 29799
Category: Metabolite Pathway / Metabolic
Propagated by homology from SMP0000991

Description
The biosynthesis of isoprenoids starts with a D-glyceraldehyde 3-phosphate interacting with a hydrogen ion through a 1-deoxyxylulose-5-phosphate synthase resulting in a carbon dioxide and 1-Deoxy-D-xylulose. The latter compound then interacts with a hydrogen ion through a NADPH driven 1-deoxy-D-xylulose 5-phosphate reductoisomerase resulting in a NADP and a 2-C-methyl-D-erythritol 4-phosphate. The latter compound then interacts with a cytidine triphosphate and a hydrogen ion through a 4-diphosphocytidyl-2C-methyl-D-erythritol synthase resulting in a pyrophosphate and a 4-(cytidine 5'-diphospho)-2-C-methyl-D-erythritol. The latter compound is then phosphorylated through an ATP driven 4-diphosphocytidyl-2-C-methylerythritol kinase resulting in a release of an ADP, a hydrogen ion and a 2-phospho-4-(cytidine 5'-diphospho)-2-C-methyl-D-erythritol. The latter compound then interacts with a 2C-methyl-D-erythritol 2,4-cyclodiphosphate synthase resulting in the release of a 2-C-methyl-D-erythritol-2,4-cyclodiphosphate resulting in the release of a cytidine monophosphate and 2-C-methyl-D-erythritol-2,4-cyclodiphosphate. The latter compound then interacts with a reduced flavodoxin through a 1-hydroxy-2-methyl-2-(E)-butenyl 4-diphosphate synthase resulting in the release of a water molecule, a hydrogen ion, an oxidized flavodoxin and a 1-hydroxy-2-methyl-2-(E)-butenyl 4-diphosphate. The compound 1-hydroxy-2-methyl-2-(E)-butenyl 4-diphosphate can interact with an NADPH,a hydrogen ion through a 1-hydroxy-2-methyl-2-(E)-butenyl 4-diphosphate reductase resulting in a NADP, a water molecule and either a Dimethylallylpyrophosphate or a Isopentenyl pyrophosphate. These two last compounds can be are isomers that can be produced through a isopentenyl diphosphate isomerase. Dimethylallylpyrophosphate interacts with the isopentenyl pyrophosphate through a geranyl diphosphate synthase / farnesyl diphosphate synthase resulting in a pyrophosphate and a geranyl--PP. The latter compound interacts with a Isopentenyl pyrophosphate through a geranyl diphosphate synthase / farnesyl diphosphate synthase resulting in the release of a pyrophosphate and a farnesyl pyrophosphate. The latter compound interacts with isopentenyl pyrophosphate either through a undecaprenyl diphosphate synthase resulting in a release of a pyrophosphate and a di-trans,octa-cis-undecaprenyl diphosphate or through a octaprenyl diphosphate synthase resulting in a pyrophosphate and an octaprenyl diphosphate